Arginine and proline metabolism in Bacteroides clarus YIT 12056
Subsystem of AGORA2 Bacteroides clarus YIT 12056, a genome-scale metabolic model of Bacteroides clarus YIT 12056, version 2.01. It holds 22 reactions and 21 genes.

reaction | equation | compartment | EC | gene rule | PMID
1-Pyrroline-4-hydroxy-2-carboxylate aminohydrolase (decyclizing) | 1-Pyrroline-4-hydroxy-2-carboxylate + Water + proton ⇌ 2,5-Dioxopentanoate + Ammonium | cytosol | 3.5.4.22 | g.3280.peg.687 | -
N-acetylornithine carbamoyltransferase | N(2)-acetyl-L-ornithine + Carbamoyl phosphate → N-Acetyl-L-citrulline + hydrogenphosphate | cytosol | 2.1.3.9 | 762984.3.peg.1604 | -
acetylornithine transaminase | N(2)-acetyl-L-ornithine + 2-Oxoglutarate ⇌ 2-acetamido-5-oxopentanoate + L-glutamate | cytosol | 2.6.1.11 | 762984.3.1629_7.peg | -
glutamate 5-kinase | ATP + L-glutamate → ADP + L-Glutamate 5-phosphate | cytosol | 2.7.2.11 | 762984.3.1606.peg | -
Glutamate-5-semialdehyde dehydrogenase, reversible | L-Glutamate 5-phosphate + proton + Nicotinamide adenine dinucleotide phosphate - reduced ⇌ L-Glutamate 5-semialdehyde + Nicotinamide adenine dinucleotide phosphate + hydrogenphosphate | cytosol | 1.2.1.41 | 762984.3.1605.peg | -
ornithine transacetylase | N(2)-acetyl-L-ornithine + L-glutamate ⇌ N-acetyl-L-glutamate(2-) + Ornithine | cytosol | 2.3.1.35 | 762984.3.107_17.peg | -
acetylglutamate kinase | N-acetyl-L-glutamate(2-) + ATP → N-acetyl-L-gamma-glutamyl phosphate(3-) + ADP | cytosol | 2.7.2.8 | 762984.3.peg.58 | -
putative succinylornthine synthesis (hypothetical reaction) | Ornithine + Succinate → Water + N2-Succinyl-L-ornithine | cytosol | - | - | -
Adenosylmethionine Decarboxylase | S-Adenosyl-L-methionine + proton ⇌ S-Adenosylmethioninamine + Carbon dioxide | cytosol | 4.1.1.50 | - | -
arginine decarboxylase | L-arginine + proton → agmatinium(2+) + Carbon dioxide | cytosol | 4.1.1.19 | g.3280.peg.2207 | -
Agmantine deiminase | agmatinium(2+) + Water → N-Carbamoylputrescine + Ammonium | cytosol | 3.5.3.12 | g.3280.peg.2218 | -
L-Erythro-4-Hydroxyglutamate:2-Oxoglutarate Aminotransferase | 2-Oxoglutarate + erythro-4-hydroxy-L-glutamate(1-) → 4-hydroxy-2-oxoglutarate(2-) + L-glutamate | cytosol | 2.6.1.1 | g.3280.peg.64 or g.3280.peg.1734 or g.3280.peg.1907 or g.3280.peg.2664 | -
2-dehydro-3-deoxy-phosphogluconate aldolase | 4-hydroxy-2-oxoglutarate(2-) ⇌ glyoxylate + Pyruvate | cytosol | 4.1.2.14 | (g.3280.peg.609 and g.3280.peg.609) or g.3280.peg.609 | -
gamma-glutamyl-gamma aminobutyric acid dehydrogenase | gamma-glutamyl-gamma-butyraldehyde + Water + Nicotinamide adenine dinucleotide phosphate ⇌ gamma-glutamyl-gamma aminobutyric acid + 2 proton + Nicotinamide adenine dinucleotide phosphate - reduced | cytosol | 1.2.1.- | g.3280.peg.493 | -
Gamma-glutamyl-gamma aminobutyric acid dehydrogenase, NAD | gamma-glutamyl-gamma-butyraldehyde + Water + Nicotinamide adenine dinucleotide ⇌ gamma-glutamyl-gamma aminobutyric acid + 2 proton + Nicotinamide adenine dinucleotide - reduced | cytosol | 1.2.1.- | g.3280.peg.493 | -
methylthioadenosine nucleosidase | 5-Methylthioadenosine + Water → 5-Methylthio-D-ribose + Adenine | cytosol | 3.2.2.16 | (g.3280.peg.431 or g.3280.peg.23) and (g.3280.peg.23 or g.3280.peg.431) | -
L-ProlineNADP+ 5-oxidoreductase | Nicotinamide adenine dinucleotide phosphate + L-proline ⇌ 1-Pyrroline-5-carboxylate + 2 proton + Nicotinamide adenine dinucleotide phosphate - reduced | cytosol | 1.5.1.2 | 762984.3.peg.1626 | -
L-ProlineNAD+ 5-Oxidoreductase | Nicotinamide adenine dinucleotide + L-proline → 1-Pyrroline-5-carboxylate + 2 proton + Nicotinamide adenine dinucleotide - reduced | cytosol | 1.5.1.2, 1.5.99.8 | g.3280.peg.440 | -
Spermidine acetyltransferase | Acetyl-CoA + Spermidine → N(1)-acetylspermidinium(2+) + Coenzyme A + proton | cytosol | 2.3.1.57 | g.3280.peg.2189 | -
Spermidine acetyltransferase (N8) | Acetyl-CoA + Spermidine → Coenzyme A + proton + N(8)-acetylspermidinium(2+) | cytosol | 2.3.1.57, 2.6.1.29 | g.3280.peg.2189 | -
N-succinyl-L-citrulline desuccinylase (spontaneous) | Water + N-succinyl-L-citrulline → L-citrulline + proton + Succinate | cytosol | - | - | -
urease | Water + 2 proton + Urea → Carbon dioxide + 2 Ammonium | cytosol | 3.5.1.5 | g.3280.peg.2080 | -

Genes: g.3280.peg.687, 762984.3.peg.58, 762984.3.peg.1604, 762984.3.1629_7.peg, g.3280.peg.2218, g.3280.peg.2207, g.3280.peg.609, g.3280.peg.64, g.3280.peg.1734, g.3280.peg.1907, g.3280.peg.2664, 762984.3.1605.peg, g.3280.peg.493, 762984.3.1606.peg, g.3280.peg.431, g.3280.peg.23, 762984.3.107_17.peg, 762984.3.peg.1626, g.3280.peg.440, g.3280.peg.2189, g.3280.peg.2080